Metabolic pathways - Brachybacterium saurashtrense (part 3 of 6)
KEGG pathway bsau01100
Organism: Brachybacterium saurashtrense (Prokaryotes > Bacteria > Actinomycetota > Brachybacterium)
Derived from the reference map by orthology, which does not show that the pathway is active here.

Heme biosynthesis, bacteria, glutamyl-tRNA => coproporphyrin III => heme (module M00926, partly present):
2) (S)-4-Amino-5-oxopentanoate <=> 5-Aminolevulinate. Reaction R02272 (hemL), as in step 2 of module M00846.
3) 5-Aminolevulinate <=> Porphobilinogen. Reaction R00036 (DWV08_11060), as in step 3 of module M00846.
4) Porphobilinogen <=> Hydroxymethylbilane. Reaction R00084 (DWV08_11050), as in step 4 of module M00846.
5) Hydroxymethylbilane <=> Uroporphyrinogen III. Reaction R03165 (DWV08_11055), as in step 5 of module M00846.
6) Uroporphyrinogen III <=> Coproporphyrinogen III. Reaction R03197 (DWV08_11030), as in step 7 of module M00121.
7) Coproporphyrinogen III <=> Coproporphyrin III. Coproporphyrinogen III + 3 Oxygen <=> Coproporphyrin III + 3 Hydrogen peroxide (R04178, EC 1.3.3.15). Catalysed by protoporphyrinogen/coproporphyrinogen III oxidase: DWV08_11035.
8) Coproporphyrin III <=> Fe-coproporphyrin III. Fe-coproporphyrin III + 2 H+ <=> Coproporphyrin III + Fe2+ (R11329, EC 4.99.1.9). Catalysed by protoporphyrin/coproporphyrin ferrochelatase: DWV08_11045.
9) Fe-coproporphyrin III <=> Heme. Reaction R11522. No gene is listed for this step.

Menaquinone biosynthesis, chorismate (+ polyprenyl-PP) => menaquinol (module M00116, partly present):
1) Chorismate <=> Isochorismate (R01717, EC 5.4.4.2). Catalysed by menaquinone-specific isochorismate synthase: DWV08_09560.
2) Isochorismate <=> 2-Succinyl-5-enolpyruvyl-6-hydroxy-3-cyclohexene-1-carboxylate. Isochorismate + 2-Oxoglutarate <=> 2-Succinyl-5-enolpyruvyl-6-hydroxy-3-cyclohexene-1-carboxylate + CO2 (R08165, EC 2.2.1.9). Catalysed by 2-succinyl-5-enolpyruvyl-6-hydroxy-3-cyclohexene-1-carboxylate synthase: menD (DWV08_09570).
3) 2-Succinyl-5-enolpyruvyl-6-hydroxy-3-cyclohexene-1-carboxylate <=> (1R,6R)-6-Hydroxy-2-succinylcyclohexa-2,4-diene-1-carboxylate. Reaction R08166. No gene is listed for this step.
4) (1R,6R)-6-Hydroxy-2-succinylcyclohexa-2,4-diene-1-carboxylate <=> 2-Succinylbenzoate. 2-Succinylbenzoate + H2O <=> (1R,6R)-6-Hydroxy-2-succinylcyclohexa-2,4-diene-1-carboxylate (R04031, EC 4.2.1.113). Catalysed by o-succinylbenzoate synthase: DWV08_09575.
5) 2-Succinylbenzoate <=> 2-Succinylbenzoyl-CoA. ATP + 2-Succinylbenzoate + CoA <=> AMP + Diphosphate + 2-Succinylbenzoyl-CoA (R04030, EC 6.2.1.26). Catalysed by o-succinylbenzoate---CoA ligase: DWV08_09585.
6) 2-Succinylbenzoyl-CoA <=> 1,4-Dihydroxy-2-naphthoyl-CoA. 2-Succinylbenzoyl-CoA <=> 1,4-Dihydroxy-2-naphthoyl-CoA + H2O (R07263, EC 4.1.3.36). Catalysed by naphthoate synthase: DWV08_09580.
7) 1,4-Dihydroxy-2-naphthoyl-CoA <=> 1,4-Dihydroxy-2-naphthoate. Reaction R07262. No gene is listed for this step.
8) 1,4-Dihydroxy-2-naphthoate + all-trans-Polyprenyl diphosphate <=> Demethylmenaquinol. all-trans-Polyprenyl diphosphate + 1,4-Dihydroxy-2-naphthoate <=> Demethylmenaquinol + Diphosphate + CO2 (R10757, EC 2.5.1.74). Catalysed by 1,4-dihydroxy-2-naphthoate polyprenyltransferase: DWV08_09590.
9) Demethylmenaquinol <=> Menaquinol. Demethylmenaquinol + S-Adenosyl-L-methionine <=> Menaquinol + S-Adenosyl-L-homocysteine (R09736, EC 2.1.1.163). Catalysed by demethylmenaquinone methyltransferase / 2-methoxy-6-polyprenyl-1,4-benzoquinol methylase: DWV08_04145.

Shikimate pathway, phosphoenolpyruvate + erythrose-4P => chorismate (module M00022, partly present):
1) Phosphoenolpyruvate + D-Erythrose 4-phosphate <=> 2-Dehydro-3-deoxy-D-arabino-heptonate 7-phosphate. Phosphoenolpyruvate + D-Erythrose 4-phosphate + H2O <=> 2-Dehydro-3-deoxy-D-arabino-heptonate 7-phosphate + Orthophosphate (R01826, EC 2.5.1.54). Catalysed by 3-deoxy-7-phosphoheptulonate synthase: DWV08_00255, DWV08_04630.
2) 2-Dehydro-3-deoxy-D-arabino-heptonate 7-phosphate <=> 3-Dehydroquinate. 2-Dehydro-3-deoxy-D-arabino-heptonate 7-phosphate <=> 3-Dehydroquinate + Orthophosphate (R03083, EC 4.2.3.4). Catalysed by 3-dehydroquinate synthase: DWV08_05010.
3) 3-Dehydroquinate <=> 3-Dehydroshikimate. 3-Dehydroquinate <=> 3-Dehydroshikimate + H2O (R03084, EC 4.2.1.10). Catalysed by 3-dehydroquinate dehydratase I: aroD (DWV08_05015).
4) 3-Dehydroshikimate <=> Shikimate. Reaction R02413. No gene is listed for this step.
5) Shikimate <=> Shikimate 3-phosphate. ATP + Shikimate <=> ADP + Shikimate 3-phosphate (R02412, EC 2.7.1.71). Catalysed by shikimate kinase: DWV08_05005.
6) Shikimate 3-phosphate <=> 5-O-(1-Carboxyvinyl)-3-phosphoshikimate. Phosphoenolpyruvate + Shikimate 3-phosphate <=> Orthophosphate + 5-O-(1-Carboxyvinyl)-3-phosphoshikimate (R03460, EC 2.5.1.19). Catalysed by 3-phosphoshikimate 1-carboxyvinyltransferase: aroA (DWV08_07175).
7) 5-O-(1-Carboxyvinyl)-3-phosphoshikimate <=> Chorismate. 5-O-(1-Carboxyvinyl)-3-phosphoshikimate <=> Chorismate + Orthophosphate (R01714, EC 4.2.3.5). Catalysed by chorismate synthase: DWV08_05000.

Tryptophan biosynthesis, chorismate => tryptophan (module M00023, partly present):
1) Chorismate <=> Anthranilate. Chorismate + Ammonia <=> Anthranilate + Pyruvate + H2O (R00985, EC 4.1.3.27). Catalysed by anthranilate synthase component I: DWV08_04910. Alternatively: Chorismate + L-Glutamine <=> Anthranilate + Pyruvate + L-Glutamate (R00986, EC 4.1.3.27). Catalysed by anthranilate synthase component I: DWV08_04910.
2) Anthranilate <=> N-(5-Phospho-D-ribosyl)anthranilate. N-(5-Phospho-D-ribosyl)anthranilate + Diphosphate <=> Anthranilate + 5-Phospho-alpha-D-ribose 1-diphosphate (R01073, EC 2.4.2.18). Catalysed by anthranilate phosphoribosyltransferase: trpD (DWV08_04590).
3) N-(5-Phospho-D-ribosyl)anthranilate <=> 1-(2-Carboxyphenylamino)-1-deoxy-D-ribulose 5-phosphate (R03509, EC 5.3.1.24). Catalysed by phosphoribosyl isomerase A: DWV08_08370.
4) 1-(2-Carboxyphenylamino)-1-deoxy-D-ribulose 5-phosphate <=> Indoleglycerol phosphate. 1-(2-Carboxyphenylamino)-1-deoxy-D-ribulose 5-phosphate <=> Indoleglycerol phosphate + CO2 + H2O (R03508, EC 4.1.1.48). Catalysed by indole-3-glycerol phosphate synthase: DWV08_04930.
5) Indoleglycerol phosphate <=> L-Tryptophan. L-Serine + Indoleglycerol phosphate <=> L-Tryptophan + D-Glyceraldehyde 3-phosphate + H2O (R02722, EC 4.2.1.20). Catalysed by tryptophan synthase alpha chain: DWV08_04940; tryptophan synthase beta chain: trpB (DWV08_04935).

De novo pyrimidine biosynthesis, glutamine (+ PRPP) => UMP (module M00051, partly present):
1) L-Glutamine <=> Carbamoyl phosphate. 2 ATP + L-Glutamine + HCO3- + H2O <=> 2 ADP + Orthophosphate + L-Glutamate + Carbamoyl phosphate (R00575, EC 6.3.5.5). Catalysed by carbamoyl-phosphate synthase large subunit: DWV08_04870; carbamoyl-phosphate synthase small subunit: DWV08_04865.
2) Carbamoyl phosphate <=> N-Carbamoyl-L-aspartate. Carbamoyl phosphate + L-Aspartate <=> Orthophosphate + N-Carbamoyl-L-aspartate (R01397, EC 2.1.3.2). Catalysed by aspartate carbamoyltransferase catalytic subunit: DWV08_04850.
3) N-Carbamoyl-L-aspartate <=> (S)-Dihydroorotate. (S)-Dihydroorotate + H2O <=> N-Carbamoyl-L-aspartate (R01993, EC 3.5.2.3). Catalysed by dihydroorotase: DWV08_04855.
4) (S)-Dihydroorotate <=> Orotate. (S)-Dihydroorotate + Quinone <=> Orotate + Hydroquinone (R01868, EC 1.3.5.2). Catalysed by dihydroorotate dehydrogenase: DWV08_05685.
5) Orotate + 5-Phospho-alpha-D-ribose 1-diphosphate <=> Orotidine 5'-phosphate. Orotidine 5'-phosphate + Diphosphate <=> Orotate + 5-Phospho-alpha-D-ribose 1-diphosphate (R01870, EC 2.4.2.10). Catalysed by orotate phosphoribosyltransferase: DWV08_10660.
6) Orotidine 5'-phosphate <=> UMP. Orotidine 5'-phosphate <=> UMP + CO2 (R00965, EC 4.1.1.23). Catalysed by orotidine-5'-phosphate decarboxylase: pyrF (DWV08_04875).

Leucine degradation, leucine => acetoacetate + acetyl-CoA (module M00036, partly present):
1) L-Leucine <=> 4-Methyl-2-oxopentanoate. L-Leucine + 2-Oxoglutarate <=> 4-Methyl-2-oxopentanoate + L-Glutamate (R01090, EC 2.6.1.42). Catalysed by branched-chain amino acid aminotransferase: DWV08_06810.
2) 4-Methyl-2-oxopentanoate + Enzyme N6-(lipoyl)lysine => [Dihydrolipoyllysine-residue (2-methylpropanoyl)transferase] S-(3-methylbutanoyl)dihydrolipoyllysine. 4-Methyl-2-oxopentanoate + Thiamin diphosphate <=> 3-Methyl-1-hydroxybutyl-ThPP + CO2 (R07601, EC 1.2.4.4). Catalysed by 2-oxoisovalerate dehydrogenase E1 component subunit alpha: DWV08_10495, DWV08_14345; 2-oxoisovalerate dehydrogenase E1 component subunit beta: DWV08_10490, DWV08_14350. Then: 3-Methyl-1-hydroxybutyl-ThPP + Enzyme N6-(lipoyl)lysine <=> [Dihydrolipoyllysine-residue (2-methylpropanoyl)transferase] S-(3-methylbutanoyl)dihydrolipoyllysine + Thiamin diphosphate (R07602, EC 1.2.4.4). Catalysed by 2-oxoisovalerate dehydrogenase E1 component subunit alpha: DWV08_10495, DWV08_14345; 2-oxoisovalerate dehydrogenase E1 component subunit beta: DWV08_10490, DWV08_14350.
3) [Dihydrolipoyllysine-residue (2-methylpropanoyl)transferase] S-(3-methylbutanoyl)dihydrolipoyllysine <=> 3-Methylbutanoyl-CoA + Enzyme N6-(dihydrolipoyl)lysine. 3-Methylbutanoyl-CoA + Enzyme N6-(dihydrolipoyl)lysine <=> CoA + [Dihydrolipoyllysine-residue (2-methylpropanoyl)transferase] S-(3-methylbutanoyl)dihydrolipoyllysine (R04097, EC 2.3.1.168). Catalysed by 2-oxoisovalerate dehydrogenase E2 component (dihydrolipoyl transacylase): DWV08_10485, DWV08_14355.
4) Enzyme N6-(dihydrolipoyl)lysine <=> Enzyme N6-(lipoyl)lysine. Reaction R07618 (lpdA), as in step 6 of module M00009.
5) From the product of step 3: 3-Methylbutanoyl-CoA <=> 3-Methylcrotonyl-CoA. Reaction R04095. No gene is listed for this step.
6) 3-Methylcrotonyl-CoA <=> 3-Methylglutaconyl-CoA. ATP + 3-Methylcrotonyl-CoA + HCO3- <=> ADP + Orthophosphate + 3-Methylglutaconyl-CoA (R04138, EC 6.4.1.4). Catalysed by 3-methylcrotonyl-CoA carboxylase alpha subunit: DWV08_14365; 3-methylcrotonyl-CoA carboxylase beta subunit: DWV08_14360.
7) 3-Methylglutaconyl-CoA <=> (S)-3-Hydroxy-3-methylglutaryl-CoA. Reaction R02085. No gene is listed for this step.
8) (S)-3-Hydroxy-3-methylglutaryl-CoA <=> Acetoacetate. Reaction R01360. No gene is listed for this step.

Glyoxylate cycle (module M00012, partly present):
1) Acetyl-CoA + Oxaloacetate <=> Citrate. Reaction R00351 (DWV08_02850, DWV08_03255), as in step 1 of module M00009.
2) Citrate <=> cis-Aconitate. Reaction R01325 (DWV08_00250, acnA), as in step 2 of module M00009.
3) cis-Aconitate <=> Isocitrate. Reaction R01900 (DWV08_00250, acnA), as in step 2 of module M00009.
4) Isocitrate <=> Glyoxylate. Isocitrate <=> Succinate + Glyoxylate (R00479, EC 4.1.3.1). Catalysed by isocitrate/methylisocitrate lyase: DWV08_14125.
5) Acetyl-CoA + Glyoxylate <=> (S)-Malate. (S)-Malate + CoA <=> Acetyl-CoA + H2O + Glyoxylate (R00472, EC 2.3.3.9). Catalysed by malate synthase: aceB (DWV08_14130).
6) (S)-Malate <=> Oxaloacetate. Reaction R00342. No gene is listed for this step.

Trehalose biosynthesis, D-glucose-1P => trehalose (module M00565, partly present):
1) D-Glucose 1-phosphate <=> ADP-glucose. ATP + D-Glucose 1-phosphate <=> Diphosphate + ADP-glucose (R00948, EC 2.7.7.27). Catalysed by glucose-1-phosphate adenylyltransferase: glgC (DWV08_05430).
2) ADP-glucose <=> Amylose. Reaction R02421. No gene is listed for this step.
3) Amylose <=> Starch (R02110, EC 2.4.1.18). Catalysed by 1,4-alpha-glucan branching enzyme: DWV08_06960.
4) Starch <=> Maltodextrin. Starch + n H2O <=> (n+1) Maltodextrin (R11261, EC 3.2.1.68). Catalysed by isoamylase: glgX (DWV08_04260), glgX (DWV08_06950).
5) Maltodextrin <=> 1-alpha-D-[(1->4)-alpha-D-Glucosyl](n-1)-alpha-D-glucopyranoside (R01824, EC 5.4.99.15). Catalysed by (1->4)-alpha-D-glucan 1-alpha-D-glucosylmutase: treY (DWV08_04255).
6) 1-alpha-D-[(1->4)-alpha-D-Glucosyl](n-1)-alpha-D-glucopyranoside <=> alpha,alpha-Trehalose. 1-alpha-D-[(1->4)-alpha-D-Glucosyl](n-1)-alpha-D-glucopyranoside + H2O <=> alpha,alpha-Trehalose + Maltodextrin (R11256, EC 3.2.1.141). Catalysed by maltooligosyltrehalose trehalohydrolase: treZ (DWV08_04250).

Ascorbate biosynthesis, animals, glucose-1P => ascorbate (module M00129, partly present):
1) D-Glucose 1-phosphate <=> UDP-glucose. Reaction R00289 (DWV08_06155), as in step 3 of module M00549.
2) UDP-glucose <=> UDP-glucuronate. UDP-glucose + H2O + 2 NAD+ <=> UDP-glucuronate + 2 NADH + 2 H+ (R00286, EC 1.1.1.22). Catalysed by UDPglucose 6-dehydrogenase: DWV08_11000.
3) UDP-glucuronate <=> beta-D-Glucuronoside. Reaction R01383. No gene is listed for this step.
4) beta-D-Glucuronoside <=> D-Glucuronate. H2O + beta-D-Glucuronoside <=> D-Glucuronate + Alcohol (R01478, EC 3.2.1.31). Catalysed by beta-glucuronidase: DWV08_16565.
5) D-Glucuronate <=> L-Gulonate. Reaction R01481. No gene is listed for this step.
6) L-Gulonate <=> L-Gulono-1,4-lactone. L-Gulono-1,4-lactone + H2O <=> L-Gulonate (R02933, EC 3.1.1.17). Catalysed by gluconolactonase: DWV08_16510.
7) L-Gulono-1,4-lactone => Ascorbate. Reaction R03184 then R00647 or R10053. No gene is listed for this step.

Glucuronate degradation, glucuronate => pyruvate + glyceraldehyde-3P (module M00061, partly present):
1) D-Glucuronate <=> D-Fructuronate (R01482, EC 5.3.1.12). Catalysed by glucuronate isomerase: DWV08_13355.
2) D-Fructuronate <=> D-Mannonate. D-Mannonate + NAD+ <=> D-Fructuronate + NADH + H+ (R02454, EC 1.1.1.57). Catalysed by fructuronate reductase: DWV08_13350, DWV08_14850.
3) D-Mannonate <=> 2-Dehydro-3-deoxy-D-gluconate. Reaction R05606. No gene is listed for this step.
4) 2-Dehydro-3-deoxy-D-gluconate <=> 2-Dehydro-3-deoxy-6-phospho-D-gluconate. ATP + 2-Dehydro-3-deoxy-D-gluconate <=> ADP + 2-Dehydro-3-deoxy-6-phospho-D-gluconate (R01541, EC 2.7.1.45). Catalysed by 2-dehydro-3-deoxygluconokinase: DWV08_00175.
5) 2-Dehydro-3-deoxy-6-phospho-D-gluconate <=> Pyruvate + D-Glyceraldehyde 3-phosphate. 2-Dehydro-3-deoxy-6-phospho-D-gluconate <=> D-Glyceraldehyde 3-phosphate + Pyruvate (R05605, EC 4.1.2.14). Catalysed by 2-dehydro-3-deoxyphosphogluconate aldolase / (4S)-4-hydroxy-2-oxoglutarate aldolase: DWV08_00180.

Pantothenate biosynthesis, valine/L-aspartate => pantothenate (module M00119, partly present):
1) L-Valine <=> 3-Methyl-2-oxobutanoic acid. Reaction R01214 (DWV08_06810), as in step 5 of module M00019.
2) 3-Methyl-2-oxobutanoic acid <=> 2-Dehydropantoate. 5,10-Methylenetetrahydrofolate + 3-Methyl-2-oxobutanoic acid + H2O <=> Tetrahydrofolate + 2-Dehydropantoate (R01226, EC 2.1.2.11). Catalysed by 3-methyl-2-oxobutanoate hydroxymethyltransferase: panB (DWV08_05770).
3) 2-Dehydropantoate <=> (R)-Pantoate. Reaction R02472. No gene is listed for this step.
4) New starting compound: L-Aspartate <=> beta-Alanine. L-Aspartate <=> beta-Alanine + CO2 (R00489, EC 4.1.1.11). Catalysed by aspartate 1-decarboxylase: DWV08_03550.
5) (R)-Pantoate + beta-Alanine <=> Pantothenate. ATP + (R)-Pantoate + beta-Alanine <=> AMP + Diphosphate + Pantothenate (R02473, EC 6.3.2.1). Catalysed by pantoate--beta-alanine ligase: DWV08_03700.

Fatty acid biosynthesis, initiation (module M00082, partly present):
1) Acetyl-CoA <=> Malonyl-CoA. ATP + Acetyl-CoA + HCO3- <=> ADP + Orthophosphate + Malonyl-CoA (R00742, EC 6.4.1.2). Catalysed by acetyl-CoA/propionyl-CoA/long-chain acyl-CoA carboxylase, biotin carboxylase, biotin carboxyl carrier protein: DWV08_08025.
2) Malonyl-CoA <=> Malonyl-[acyl-carrier protein]. Malonyl-CoA + Acyl-carrier protein <=> CoA + Malonyl-[acyl-carrier protein] (R01626, EC 2.3.1.39). Catalysed by [acyl-carrier-protein] S-malonyltransferase: DWV08_05835.
3) From the substrate of step 1: Acetyl-CoA <=> Acetyl-[acyl-carrier protein]. Reaction R01624. No gene is listed for this step.
4) Acetyl-[acyl-carrier protein] + Malonyl-[acyl-carrier protein] <=> Acetoacetyl-[acp]. Acetyl-[acyl-carrier protein] + Malonyl-[acyl-carrier protein] <=> Acetoacetyl-[acp] + CO2 + Acyl-carrier protein (R04355, EC 2.3.1.179). Catalysed by 3-oxoacyl-[acyl-carrier-protein] synthase II: DWV08_05850.
  Alternative to steps 3-4: Acetyl-CoA + Malonyl-[acyl-carrier protein] <=> Acetoacetyl-[acp]. Acetyl-CoA + Malonyl-[acyl-carrier protein] <=> Acetoacetyl-[acp] + CoA + CO2 (R10707, EC 2.3.1.180). Catalysed by 3-oxoacyl-[acyl-carrier-protein] synthase III: DWV08_05840, DWV08_11390.

Molybdenum cofactor biosynthesis, GTP => molybdenum cofactor (module M00880, partly present):
1) GTP <=> (8S)-3',8-Cyclo-7,8-dihydroguanosine 5'-triphosphate. GTP + S-Adenosyl-L-methionine + Reduced acceptor <=> (8S)-3',8-Cyclo-7,8-dihydroguanosine 5'-triphosphate + 5'-Deoxyadenosine + L-Methionine + Acceptor (R09394, EC 4.1.99.22). Catalysed by GTP 3',8-cyclase: DWV08_01550.
2) (8S)-3',8-Cyclo-7,8-dihydroguanosine 5'-triphosphate <=> Precursor Z. (8S)-3',8-Cyclo-7,8-dihydroguanosine 5'-triphosphate + H2O <=> Precursor Z + Diphosphate (R11372, EC 4.6.1.17). Catalysed by cyclic pyranopterin monophosphate synthase: moaC (DWV08_01560).
3) Precursor Z <=> Molybdopterin. Precursor Z + 2 Thiocarboxy-[sulfur-carrier protein] <=> Molybdopterin + 2 Sulfur-carrier protein (R09395, EC 2.8.1.12). Catalysed by molybdopterin synthase catalytic subunit: DWV08_01570.
4) Molybdopterin <=> Adenylated molybdopterin. Reaction R09726. No gene is listed for this step.
5) Adenylated molybdopterin <=> Molybdoenzyme molybdenum cofactor. Adenylated molybdopterin + Molybdate <=> Molybdoenzyme molybdenum cofactor + AMP + H2O (R09735, EC 2.10.1.1). Catalysed by molybdopterin molybdotransferase: DWV08_01510, DWV08_01555.

Adenine ribonucleotide degradation, AMP => Urate (module M00958, partly present):
1) AMP <=> IMP. Reaction R00181. No gene is listed for this step.
2) IMP <=> Inosine. IMP + H2O <=> Inosine + Orthophosphate (R01126, EC 3.1.3.5). Catalysed by 5'-nucleotidase: DWV08_11520, DWV08_11525; 5'-nucleotidase: DWV08_04995.
3) From the substrate of step 1: AMP <=> Adenosine. AMP + H2O <=> Adenosine + Orthophosphate (R00183, EC 3.1.3.5). Catalysed by 5'-nucleotidase: DWV08_11520, DWV08_11525; 5'-nucleotidase: DWV08_04995.
4) Adenosine <=> Inosine. Adenosine + H2O <=> Inosine + Ammonia (R01560, EC 3.5.4.4). Catalysed by adenosine deaminase: DWV08_09505, DWV08_11805; purine-nucleoside/S-methyl-5'-thioadenosine phosphorylase / adenosine deaminase: pgeF (DWV08_02700).
5) Inosine <=> Hypoxanthine. Inosine + Orthophosphate <=> Hypoxanthine + alpha-D-Ribose 1-phosphate (R01863, EC 2.4.2.1). Catalysed by purine-nucleoside phosphorylase: DWV08_08035; purine-nucleoside/S-methyl-5'-thioadenosine phosphorylase / adenosine deaminase: pgeF.
6) Hypoxanthine <=> Xanthine. Reaction R01768 or R01769. No gene is listed for this step.
7) Xanthine <=> Urate. Reaction R02103 or R02107. No gene is listed for this step.

Thiamine biosynthesis, archaea, AIR (+ NAD+) => TMP/TPP (module M00896, partly present):
1) Glycine + NAD+ <=> ADP-5-ethyl-4-methylthiazole-2-carboxylate. Reaction R12026. No gene is listed for this step.
2) ADP-5-ethyl-4-methylthiazole-2-carboxylate <=> 2-(2-Carboxy-4-methylthiazol-5-yl)ethyl phosphate. Reaction R10711. No gene is listed for this step.
3) New starting compound: Aminoimidazole ribotide <=> 4-Amino-2-methyl-5-(phosphooxymethyl)pyrimidine. Aminoimidazole ribotide + S-Adenosyl-L-methionine <=> 4-Amino-2-methyl-5-(phosphooxymethyl)pyrimidine + 5'-Deoxyadenosine + L-Methionine + Formate + CO (R03472, EC 4.1.99.17). Catalysed by phosphomethylpyrimidine synthase: DWV08_16375.
4) 4-Amino-2-methyl-5-(phosphooxymethyl)pyrimidine <=> 4-Amino-5-hydroxymethyl-2-methylpyrimidine diphosphate. Reaction R04509 (DWV08_01375, DWV08_11425), as in step 3 of module M00899.
5) 4-Amino-5-hydroxymethyl-2-methylpyrimidine diphosphate + 2-(2-Carboxy-4-methylthiazol-5-yl)ethyl phosphate <=> Thiamin monophosphate. 4-Amino-5-hydroxymethyl-2-methylpyrimidine diphosphate + 2-(2-Carboxy-4-methylthiazol-5-yl)ethyl phosphate <=> Thiamin monophosphate + Diphosphate + CO2 (R10712, EC 2.5.1.3). Catalysed by thiamine-phosphate pyrophosphorylase: DWV08_11440.
6) Thiamin monophosphate <=> Thiamin diphosphate. ATP + Thiamin monophosphate <=> ADP + Thiamin diphosphate (R00617, EC 2.7.4.16). Catalysed by thiamine-monophosphate kinase: thiL (DWV08_06660).

Galactofuranan biosynthesis, decaprenyl phosphate + UDP-GlcNAc (+ dTDP-Rha/UDP-Galf) => GL-5 (module M00888, partly present):
1) Decaprenol phosphate + UDP-N-acetyl-D-glucosamine <=> GlcNAc-pyrophosphoryldecaprenol. UDP-N-acetyl-D-glucosamine + Decaprenol phosphate <=> UMP + GlcNAc-pyrophosphoryldecaprenol (R12075, EC 2.7.8.35). Catalysed by UDP-GlcNAc:undecaprenyl-phosphate/decaprenyl-phosphate GlcNAc-1-phosphate transferase: DWV08_07040.
2) GlcNAc-pyrophosphoryldecaprenol + dTDP-L-rhamnose <=> Rhamnosyl-N-acetyl-glucosaminyl-decaprenyl diphosphate. Reaction R12077. No gene is listed for this step.
3) Rhamnosyl-N-acetyl-glucosaminyl-decaprenyl diphosphate + UDP-alpha-D-galactofuranose <=> Glycolipid 3. UDP-alpha-D-galactofuranose + Rhamnosyl-N-acetyl-glucosaminyl-decaprenyl diphosphate <=> UDP + Glycolipid 3 (R12078, EC 2.4.1.287). Catalysed by rhamnopyranosyl-N-acetylglucosaminyl-diphospho-decaprenol beta-1,3/1,4-galactofuranosyltransferase: DWV08_07880.
4) Glycolipid 3 <=> Glycolipid 4. UDP-alpha-D-galactofuranose + Glycolipid 3 <=> UDP + Glycolipid 4 (R12079, EC 2.4.1.287). Catalysed by rhamnopyranosyl-N-acetylglucosaminyl-diphospho-decaprenol beta-1,3/1,4-galactofuranosyltransferase: DWV08_07880.
5) Glycolipid 4 <=> Glycolipid 5. UDP-alpha-D-galactofuranose + Glycolipid 4 <=> UDP + Glycolipid 5 (R12080, EC 2.4.1.288). Catalysed by galactofuranosylgalactofuranosylrhamnosyl-N-acetylglucosaminyl-diphospho-decaprenol beta-1,5/1,6-galactofuranosyltransferase: DWV08_07865.

Phenylalanine biosynthesis, chorismate => phenylpyruvate => phenylalanine (module M00024, partly present):
1) Chorismate <=> Prephenate (R01715, EC 5.4.99.5). Catalysed by chorismate mutase: DWV08_02050.
2) Prephenate <=> Phenylpyruvate. Prephenate <=> Phenylpyruvate + H2O + CO2 (R01373, EC 4.2.1.51). Catalysed by prephenate dehydratase: DWV08_00750.
3) Phenylpyruvate <=> L-Phenylalanine. L-Phenylalanine + 2-Oxoglutarate <=> Phenylpyruvate + L-Glutamate (R00694, EC 2.6.1.1, 2.6.1.9). Catalysed by aspartate aminotransferase: DWV08_09500; histidinol-phosphate aminotransferase: DWV08_08395, DWV08_10540.

Tyrosine biosynthesis, chorismate => HPP => tyrosine (module M00025, partly present):
1) Chorismate <=> Prephenate. Reaction R01715 (DWV08_02050), as in step 1 of module M00024.
2) Prephenate <=> 3-(4-Hydroxyphenyl)pyruvate. Prephenate + NAD+ <=> 3-(4-Hydroxyphenyl)pyruvate + CO2 + NADH + H+ (R01728, EC 1.3.1.12). Catalysed by prephenate dehydrogenase: DWV08_05160.
3) 3-(4-Hydroxyphenyl)pyruvate <=> L-Tyrosine. L-Tyrosine + 2-Oxoglutarate <=> 3-(4-Hydroxyphenyl)pyruvate + L-Glutamate (R00734, EC 2.6.1.1, 2.6.1.9). Catalysed by aspartate aminotransferase: DWV08_09500; histidinol-phosphate aminotransferase: DWV08_08395, DWV08_10540.

Denitrification, nitrate => nitrogen (module M00529, partly present):
1) Nitrate <=> Nitrite. Reaction R00798 (DWV08_06790, narH, narI), as in step 1 of module M00530.
2) Nitrite <=> Nitric oxide. Nitric oxide + H2O + Ferricytochrome c <=> Nitrite + Ferrocytochrome c + H+ (R00783, EC 1.7.2.1). Catalysed by nitrite reductase (NO-forming): DWV08_01790. Alternatively: Nitric oxide + H2O + Oxidized azurin <=> Nitrite + Reduced azurin + H+ (R00785, EC 1.7.2.1). Catalysed by nitrite reductase (NO-forming): DWV08_01790.
3) Nitric oxide <=> Nitrous oxide. Reaction R00294. No gene is listed for this step.
4) Nitrous oxide <=> Nitrogen. Reaction R02804. No gene is listed for this step.

Homoprotocatechuate degradation, homoprotocatechuate => 2-oxohept-3-enedioate (module M00533, partly present):
1) 3,4-Dihydroxyphenylacetate <=> 2-Hydroxy-5-carboxymethylmuconate semialdehyde. Reaction R03303. No gene is listed for this step.
2) 2-Hydroxy-5-carboxymethylmuconate semialdehyde <=> 5-Carboxymethyl-2-hydroxymuconate. 2-Hydroxy-5-carboxymethylmuconate semialdehyde + NAD+ + H2O <=> 5-Carboxymethyl-2-hydroxymuconate + NADH + H+ (R04418, EC 1.2.1.60). Catalysed by 5-carboxymethyl-2-hydroxymuconic-semialdehyde dehydrogenase: hpaE (DWV08_11465).
3) 5-Carboxymethyl-2-hydroxymuconate <=> 5-Carboxy-2-oxohept-3-enedioate. Reaction R04379. No gene is listed for this step.
4) 5-Carboxy-2-oxohept-3-enedioate <=> 2-Hydroxyhepta-2,4-dienedioate. 5-Carboxy-2-oxohept-3-enedioate <=> 2-Hydroxyhepta-2,4-dienedioate + CO2 (R04380, EC 4.1.1.68). Catalysed by 5-oxopent-3-ene-1,2,5-tricarboxylate decarboxylase / 2-hydroxyhepta-2,4-diene-1,7-dioate isomerase: DWV08_11475.
5) 2-Hydroxyhepta-2,4-dienedioate <=> 2-Oxohept-3-enedioate. 2-Oxohept-3-enedioate <=> 2-Hydroxyhepta-2,4-dienedioate (R04134, EC 5.3.3.-). Catalysed by 5-oxopent-3-ene-1,2,5-tricarboxylate decarboxylase / 2-hydroxyhepta-2,4-diene-1,7-dioate isomerase: DWV08_11475.

Isoleucine biosynthesis, pyruvate => 2-oxobutanoate (module M00535, partly present):
1) Pyruvate <=> (R)-2-Methylmalate. Reaction R07399. No gene is listed for this step.
2) (R)-2-Methylmalate <=> 2-Methylmaleate. (R)-2-Methylmalate <=> 2-Methylmaleate + H2O (R03896, EC 4.2.1.35). Catalysed by 3-isopropylmalate/(R)-2-methylmalate dehydratase large subunit: leuC; 3-isopropylmalate/(R)-2-methylmalate dehydratase small subunit: leuD.
3) 2-Methylmaleate <=> D-erythro-3-Methylmalate. 2-Methylmaleate + H2O <=> D-erythro-3-Methylmalate (R03898, EC 4.2.1.35). Catalysed by 3-isopropylmalate/(R)-2-methylmalate dehydratase large subunit: leuC; 3-isopropylmalate/(R)-2-methylmalate dehydratase small subunit: leuD.
4) D-erythro-3-Methylmalate <=> 2-Oxobutanoate. 2-Oxobutanoate + CO2 + NADH + H+ <=> D-erythro-3-Methylmalate + NAD+ (R00994, EC 1.1.1.85). Catalysed by 3-isopropylmalate dehydrogenase: DWV08_06815.

Galactose degradation, Leloir pathway, galactose => alpha-D-glucose-1P (module M00632, partly present):
1) D-Galactose <=> alpha-D-Galactose (R10619, EC 5.1.3.3). Catalysed by aldose 1-epimerase: DWV08_03720.
2) alpha-D-Galactose <=> alpha-D-Galactose 1-phosphate. ATP + alpha-D-Galactose <=> ADP + alpha-D-Galactose 1-phosphate (R01092, EC 2.7.1.6). Catalysed by galactokinase: galK (DWV08_09510).
3) alpha-D-Galactose 1-phosphate + UDP-glucose <=> UDP-alpha-D-galactose + D-Glucose 1-phosphate. Reaction R00955. No gene is listed for this step.
4) UDP-alpha-D-galactose <=> UDP-glucose. Reaction R00291 (galE), as in step 1 of module M01004.

Cysteine biosynthesis, methionine => cysteine (module M00609, partly present):
1) L-Methionine <=> S-Adenosyl-L-methionine. Orthophosphate + Diphosphate + S-Adenosyl-L-methionine <=> ATP + L-Methionine + H2O (R00177, EC 2.5.1.6). Catalysed by S-adenosylmethionine synthetase: DWV08_04900.
2) S-Adenosyl-L-methionine <=> S-Adenosyl-L-homocysteine. Reaction R10404. No gene is listed for this step.
3) S-Adenosyl-L-homocysteine <=> S-Ribosyl-L-homocysteine. S-Adenosyl-L-homocysteine + H2O <=> S-Ribosyl-L-homocysteine + Adenine (R00194, EC 3.2.2.9). Catalysed by adenosylhomocysteine nucleosidase: mtnN (DWV08_00600).
4) S-Ribosyl-L-homocysteine <=> L-Homocysteine. S-Ribosyl-L-homocysteine <=> (S)-4,5-Dihydroxypentane-2,3-dione + L-Homocysteine (R01291, EC 4.4.1.21). Catalysed by S-ribosylhomocysteine lyase: DWV08_03985.
5) L-Homocysteine <=> L-Cystathionine. Reaction R10305. No gene is listed for this step.
6) L-Cystathionine <=> L-Cysteine. Reaction R01001. No gene is listed for this step.

Guanine ribonucleotide degradation, GMP => Urate (module M00959, partly present):
1) GMP <=> Guanosine. GMP + H2O <=> Guanosine + Orthophosphate (R01227, EC 3.1.3.5). Catalysed by 5'-nucleotidase: DWV08_11520, DWV08_11525; 5'-nucleotidase: DWV08_04995.
2) Guanosine <=> Guanine. Guanosine + Orthophosphate <=> Guanine + alpha-D-Ribose 1-phosphate (R02147, EC 2.4.2.1). Catalysed by purine-nucleoside phosphorylase: DWV08_08035; purine-nucleoside/S-methyl-5'-thioadenosine phosphorylase / adenosine deaminase: pgeF.
3) Guanine <=> Xanthine. Guanine + H2O <=> Xanthine + Ammonia (R01676, EC 3.5.4.3). Catalysed by guanine deaminase: DWV08_00440.
4) Xanthine <=> Urate. Reaction R02103 or R02107. No gene is listed for this step.

Glycogen degradation, glycogen => glucose-6P (module M00855, partly present):
1) Starch <=> D-Glucose 1-phosphate. Starch + Orthophosphate <=> Amylose + D-Glucose 1-phosphate (R02111, EC 2.4.1.1). Catalysed by glycogen phosphorylase: glgP (DWV08_03045); 4-alpha-glucanotransferase: malQ (DWV08_03990).
2) D-Glucose 1-phosphate <=> D-Glucose 6-phosphate (R08639, EC 5.4.2.2). Catalysed by phosphoglucomutase: DWV08_00990.

Further reactions:
  Acetoacetyl-[acp] <=> (3R)-3-Hydroxybutanoyl-[acyl-carrier protein]. (3R)-3-Hydroxybutanoyl-[acyl-carrier protein] + NADP+ <=> Acetoacetyl-[acp] + NADPH + H+ (R04533, EC 1.1.1.100). Catalysed by 3-oxoacyl-[acyl-carrier protein] reductase: DWV08_05445, DWV08_07435, DWV08_09220, DWV08_09980, DWV08_13105, DWV08_14445.
  Butyryl-[acp] + Malonyl-[acyl-carrier protein] <=> 3-Oxohexanoyl-[acp]. Butyryl-[acp] + Malonyl-[acyl-carrier protein] <=> 3-Oxohexanoyl-[acp] + CO2 + Acyl-carrier protein (R04952, EC 2.3.1.179). Catalysed by 3-oxoacyl-[acyl-carrier-protein] synthase II: DWV08_05850.
  3-Oxohexanoyl-[acp] <=> (3R)-3-Hydroxyhexanoyl-[acyl-carrier protein]. (3R)-3-Hydroxyhexanoyl-[acyl-carrier protein] + NADP+ <=> 3-Oxohexanoyl-[acp] + NADPH + H+ (R04953, EC 1.1.1.100). Catalysed by 3-oxoacyl-[acyl-carrier protein] reductase: DWV08_05445, DWV08_07435, DWV08_09220, DWV08_09980, DWV08_13105, DWV08_14445.
  Hexanoyl-[acp] + Malonyl-[acyl-carrier protein] <=> 3-Oxooctanoyl-[acp]. Hexanoyl-[acp] + Malonyl-[acyl-carrier protein] <=> 3-Oxooctanoyl-[acp] + CO2 + Acyl-carrier protein (R04957, EC 2.3.1.179). Catalysed by 3-oxoacyl-[acyl-carrier-protein] synthase II: DWV08_05850.
  3-Oxooctanoyl-[acp] <=> (3R)-3-Hydroxyoctanoyl-[acyl-carrier protein]. (3R)-3-Hydroxyoctanoyl-[acyl-carrier protein] + NADP+ <=> 3-Oxooctanoyl-[acp] + NADPH + H+ (R04536, EC 1.1.1.100). Catalysed by 3-oxoacyl-[acyl-carrier protein] reductase: DWV08_05445, DWV08_07435, DWV08_09220, DWV08_09980, DWV08_13105, DWV08_14445.
  Octanoyl-[acp] + Malonyl-[acyl-carrier protein] <=> 3-Oxodecanoyl-[acp]. Octanoyl-[acp] + Malonyl-[acyl-carrier protein] <=> 3-Oxodecanoyl-[acp] + CO2 + Acyl-carrier protein (R04960, EC 2.3.1.179). Catalysed by 3-oxoacyl-[acyl-carrier-protein] synthase II: DWV08_05850.
  3-Oxodecanoyl-[acp] <=> (3R)-3-Hydroxydecanoyl-[acyl-carrier protein]. (3R)-3-Hydroxydecanoyl-[acyl-carrier protein] + NADP+ <=> 3-Oxodecanoyl-[acp] + NADPH (R04534, EC 1.1.1.100). Catalysed by 3-oxoacyl-[acyl-carrier protein] reductase: DWV08_05445, DWV08_07435, DWV08_09220, DWV08_09980, DWV08_13105, DWV08_14445.
  Decanoyl-[acp] + Malonyl-[acyl-carrier protein] <=> 3-Oxododecanoyl-[acp]. Decanoyl-[acp] + Malonyl-[acyl-carrier protein] <=> 3-Oxododecanoyl-[acp] + CO2 + Acyl-carrier protein (R04963, EC 2.3.1.179). Catalysed by 3-oxoacyl-[acyl-carrier-protein] synthase II: DWV08_05850.
  3-Oxododecanoyl-[acp] <=> (3R)-3-Hydroxydodecanoyl-[acyl-carrier protein]. (3R)-3-Hydroxydodecanoyl-[acyl-carrier protein] + NADP+ <=> 3-Oxododecanoyl-[acp] + NADPH + H+ (R04964, EC 1.1.1.100). Catalysed by 3-oxoacyl-[acyl-carrier protein] reductase: DWV08_05445, DWV08_07435, DWV08_09220, DWV08_09980, DWV08_13105, DWV08_14445.
  Dodecanoyl-[acyl-carrier protein] + Malonyl-[acyl-carrier protein] <=> 3-Oxotetradecanoyl-[acp]. Dodecanoyl-[acyl-carrier protein] + Malonyl-[acyl-carrier protein] <=> 3-Oxotetradecanoyl-[acp] + CO2 + Acyl-carrier protein (R04726, EC 2.3.1.179). Catalysed by 3-oxoacyl-[acyl-carrier-protein] synthase II: DWV08_05850.
  3-Oxotetradecanoyl-[acp] <=> (3R)-3-Hydroxytetradecanoyl-[acyl-carrier protein]. (3R)-3-Hydroxytetradecanoyl-[acyl-carrier protein] + NADP+ <=> 3-Oxotetradecanoyl-[acp] + NADPH + H+ (R04566, EC 1.1.1.100). Catalysed by 3-oxoacyl-[acyl-carrier protein] reductase: DWV08_05445, DWV08_07435, DWV08_09220, DWV08_09980, DWV08_13105, DWV08_14445.
  Tetradecanoyl-[acp] + Malonyl-[acyl-carrier protein] <=> 3-Oxohexadecanoyl-[acp]. Tetradecanoyl-[acp] + Malonyl-[acyl-carrier protein] <=> 3-Oxohexadecanoyl-[acp] + CO2 + Acyl-carrier protein (R04968, EC 2.3.1.179). Catalysed by 3-oxoacyl-[acyl-carrier-protein] synthase II: DWV08_05850.
  3-Oxohexadecanoyl-[acp] <=> (3R)-3-Hydroxypalmitoyl-[acyl-carrier protein]. (3R)-3-Hydroxypalmitoyl-[acyl-carrier protein] + NADP+ <=> 3-Oxohexadecanoyl-[acp] + NADPH + H+ (R04543, EC 1.1.1.100). Catalysed by 3-oxoacyl-[acyl-carrier protein] reductase: DWV08_05445, DWV08_07435, DWV08_09220, DWV08_09980, DWV08_13105, DWV08_14445.
  Palmitoyl-CoA <=> trans-Hexadec-2-enoyl-CoA. Palmitoyl-CoA + FAD <=> trans-Hexadec-2-enoyl-CoA + FADH2 (R01279, EC 1.3.3.6). Catalysed by acyl-CoA oxidase: DWV08_09235.
  Tetradecanoyl-CoA <=> trans-Tetradec-2-enoyl-CoA. Tetradecanoyl-CoA + FAD <=> trans-Tetradec-2-enoyl-CoA + FADH2 (R03990, EC 1.3.3.6). Catalysed by acyl-CoA oxidase: DWV08_09235.
  Lauroyl-CoA <=> 2-trans-Dodecenoyl-CoA. Lauroyl-CoA + FAD <=> 2-trans-Dodecenoyl-CoA + FADH2 (R03857, EC 1.3.3.6). Catalysed by acyl-CoA oxidase: DWV08_09235.
  Decanoyl-CoA <=> trans-Dec-2-enoyl-CoA. Decanoyl-CoA + FAD <=> trans-Dec-2-enoyl-CoA + FADH2 (R04754, EC 1.3.3.6). Catalysed by acyl-CoA oxidase: DWV08_09235.
  Octanoyl-CoA <=> trans-Oct-2-enoyl-CoA. Octanoyl-CoA + FAD <=> trans-Oct-2-enoyl-CoA + FADH2 (R03777, EC 1.3.3.6). Catalysed by acyl-CoA oxidase: DWV08_09235.
  Hexanoyl-CoA <=> trans-Hex-2-enoyl-CoA. Hexanoyl-CoA + FAD <=> trans-Hex-2-enoyl-CoA + FADH2 (R04751, EC 1.3.3.6). Catalysed by acyl-CoA oxidase: DWV08_09235.
  3-Oxohexanoyl-CoA <=> Butanoyl-CoA + Acetyl-CoA. Acetyl-CoA + Butanoyl-CoA <=> CoA + 3-Oxohexanoyl-CoA (R01177, EC 2.3.1.9). Catalysed by acetyl-CoA C-acetyltransferase: DWV08_09225, DWV08_12895, DWV08_13570.
  Butanoyl-CoA <=> Crotonoyl-CoA. Butanoyl-CoA + FAD <=> FADH2 + Crotonoyl-CoA (R01175, EC 1.3.3.6). Catalysed by acyl-CoA oxidase: DWV08_09235.
  Crotonoyl-CoA <=> (S)-3-Hydroxybutanoyl-CoA. (S)-3-Hydroxybutanoyl-CoA <=> Crotonoyl-CoA + H2O (R03026, EC 4.2.1.150). Catalysed by short-chain-enoyl-CoA hydratase: DWV08_16250.
  Acetoacetyl-CoA <=> Acetyl-CoA. 2 Acetyl-CoA <=> CoA + Acetoacetyl-CoA (R00238, EC 2.3.1.9). Catalysed by acetyl-CoA C-acetyltransferase: DWV08_09225, DWV08_12895, DWV08_13570.
  Propenoyl-CoA <=> Propanoyl-CoA. Propanoyl-CoA + NADP+ <=> Propenoyl-CoA + NADPH + H+ (R00919, EC 1.3.1.-). Catalysed by acrylyl-CoA reductase (NADPH): DWV08_00790.
